Fatty Acid Degradation in Parabacteroides distasonis
Subsystem of 823.3332 (emmamglass/ProbioticsAndWomensHealth), a genome-scale metabolic model of Parabacteroides distasonis. It holds 7 reactions and 5 genes.
The model file names no subsystems; reactions are grouped by the subsystem or pathway that their identifiers have in BiGG, VMH, KEGG or MetaCyc, so a group may be only a fragment of its pathway.
Gene identifiers with a prefix, such as bfr:BF1290, appear to be sequence matches in KEGG and can belong to other species.

1. primary_alcohol:NAD+ oxidoreductase, EC 1.1.1.1, 1.1.1.71
   1-Alcohol + NAD <-> RCHO + NADH + H+  (cytosol)
   Genes: bfr:BF1290

2. Aldehyde:NAD+ oxidoreductase, EC 1.2.1.3, 1.2.1.5
   H2O + NAD + RCHO <-> Fatty acid + NADH + 2 H+  (cytosol)
   Genes: sld:T261_0279

3. Butanoyl-CoA:oxygen 2-oxidoreductase, EC 1.3.3.6, 1.3.8.1, 1.3.99.-
   FAD + Butyryl-CoA <-> FADH2 + Crotonyl-CoA  (cytosol)
   Genes: fnu:FN1424 or lbj:LBJ_1648

4. Probable Enoyl-Coa Hydratase/Isomerase, EC 4.2.1.-, 4.2.1.17, 4.2.1.55
   Crotonyl-CoA + H2O <-> (S)-3-Hydroxybutyryl-CoA  (cytosol)
   Genes: dex:HWD60_13890

5. Lauroyl-CoA:(acceptor) 2,3-oxidoreductase, EC 1.3.3.6, 1.3.99.-, 1.3.99.13
   FADH2 + (2E)-Dodecenoyl-CoA -> Lauroyl-CoA + FAD  (cytosol)
   Genes: lbj:LBJ_1648

6. Octanoyl-CoA:oxygen 2-oxidoreductase, EC 1.3.3.6, 1.3.99.-, 1.3.99.13
   FADH2 + (2E)-Octenoyl-CoA -> Octanoyl-CoA + FAD  (cytosol)
   Genes: lbj:LBJ_1648

7. Decanoyl-CoA:(acceptor) 2,3-oxidoreductase, EC 1.3.3.6, 1.3.99.-, 1.3.99.13
   FADH2 + (2E)-Decenoyl-CoA -> Decanoyl-CoA + FAD  (cytosol)
   Genes: lbj:LBJ_1648